FNED7-bin-1_model_KBase_model (celawson87/reverseEcology): Methane metabolism
Organism: an organism or community that the file does not name
3 reactions and 3 genes.
The model file names no subsystems; reactions are grouped by the subsystem or pathway that their identifiers have in BiGG, VMH, KEGG or MetaCyc, so a group may be only a fragment of its pathway.

1. D arabino hex 3 ulose 6 phosphate isomerase, EC 5.3.1.27
   D-arabino-6-Phospho-hex-3-ulose ⇌ D-fructose-6-phosphate  (cytosol_0)
   Genes: FNED7-bin-1.genome.CDS.2284

2. ATP:D-fructose-6-phosphate 1-phosphotransferase, EC 2.7.1.11
   ATP + D-fructose-6-phosphate ⇌ ADP + H+ + D-fructose-1,6-bisphosphate  (cytosol_0)
   Genes: FNED7-bin-1.genome.CDS.2707

3. D fructose 1 6 bisphosphate D glyceraldehyde 3 phosphate lyase glycerone phosphate forming, EC 4.1.2.13
   D-fructose-1,6-bisphosphate ⇌ Glycerone-phosphate + Glyceraldehyde3-phosphate  (cytosol_0)
   Genes: FNED7-bin-1.genome.CDS.2435

Genes: FNED7-bin-1.genome.CDS.2707, FNED7-bin-1.genome.CDS.2435, FNED7-bin-1.genome.CDS.2284